Glycine, serine and threonine metabolism in [Ruminococcaceae] bacterium D16 / Clostridiales bacterium Choco116 (metagenomic species pangenome msp_0385)
Subsystem of Gut microbiome atlas model msp_0385, a genome-scale metabolic model of [Ruminococcaceae] bacterium D16 / Clostridiales bacterium Choco116 (metagenomic species pangenome msp_0385). It holds 23 reactions.
The model file names no subsystems; reactions are grouped by the subsystem or pathway that their identifiers have in BiGG, VMH, KEGG or MetaCyc, so a group may be only a fragment of its pathway.

1. Succinyl-CoA:glycine C-succinyl-transferase(decarboxylating), EC 2.3.1.29, 2.3.1.37
   CoA + L-2-Amino-acetoacetate -> Acetyl-CoA + Glycine  (cytosol)

2. Glycine:2-oxoglutarate aminotransferase, EC 2.6.1.4
   2-Oxoglutarate + Glycine <-> L-Glutamate + Glyoxalate  (cytosol)

3. 3-Phosphoserine:2-oxoglutarate aminotransferase, EC 2.6.1.52
   2-Oxoglutarate + phosphoserine <-> L-Glutamate + 3-Phosphonooxypyruvate  (cytosol)

4. 3-Phospho-D-glycerate:NAD+ 2-oxidoreductase, EC 1.1.1.95
   NADH + H+ + 3-Phosphonooxypyruvate -> NAD + 3-Phosphoglycerate  (cytosol)

5. L-Threonine acetaldehyde-lyase, EC 4.1.2.5
   Glycine + Acetaldehyde -> L-Threonine  (cytosol)

6. L-threonine ammonia-lyase, EC 4.3.1.19
   L-Threonine -> NH3 + 2-Oxobutyrate  (cytosol)

7. L-Cystathionine Lysteine-lyase (deaminating), EC 4.4.1.1
   H2O + Cystathionine <-> NH3 + L-Cysteine + 2-Oxobutyrate  (cytosol)

8. 5,10-Methylenetetrahydrofolate:glycine hydroxymethyltransferase, EC 2.1.2.1
   H2O + Glycine + 5-10-Methylenetetrahydrofolate <-> L-Serine + Tetrahydrofolate  (cytosol)

9. L-serine ammonia-lyase, EC 4.2.1.13, 4.3.1.15, 4.3.1.17, 4.3.1.19
   L-Serine -> NH3 + Pyruvate  (cytosol)

10. L-Serine hydro-lyase (adding indoleglycerol-phosphate), EC 4.2.1.20
   L-Serine + Indoleglycerol phosphate -> H2O + L-Tryptophan + Glyceraldehyde3-phosphate  (cytosol)

11. S-aminomethyldihydrolipoylprotein:(6S)-tetrahydrofolate, EC 2.1.2.10
   Tetrahydrofolate + S-Aminomethyldihydrolipoylprotein <-> NH3 + 5-10-Methylenetetrahydrofolate + Dihydrolipolprotein  (cytosol)

12. dihydrolipoylprotein:NAD+ oxidoreductase, EC 1.8.1.4
   NAD + Dihydrolipolprotein <-> NADH + H+ + Lipoylprotein  (cytosol)

13. glycine:lipoylprotein oxidoreductase (decarboxylating and, EC 1.4.4.2
   Glycine + H+ + Lipoylprotein -> CO2 + S-Aminomethyldihydrolipoylprotein  (cytosol)

14. ATP:L-aspartate 4-phosphotransferase, EC 2.7.2.4
   ATP + L-Aspartate + H+ <-> ADP + 4-Phospho-L-aspartate  (cytosol)

15. L-Aspartate-4-semialdehyde:NADP+ oxidoreductase (phosphorylating), EC 1.2.1.11
   NADP + Phosphate + L-Aspartate4-semialdehyde <-> NADPH + 4-Phospho-L-aspartate  (cytosol)

16. L-O-Phosphoserine phosphohydrolase, EC 3.1.3.3
   H2O + phosphoserine -> Phosphate + L-Serine + H+  (cytosol)

17. Sarcosine:oxygen oxidoreductase (demethylating), EC 1.5.3.1
   H2O + O2 + Sarcosine -> H2O2 + Glycine + Formaldehyde  (cytosol)

18. D-Glycerate:NADP+ 2-oxidoreductase, EC 1.1.1.26, 1.1.1.29, 1.1.1.81
   NADH + H+ + Hydroxypyruvate -> NAD + Glycerate  (cytosol)

19. D-Glycerate:NADP+ 2-oxidoreductase, EC 1.1.1.79, 1.1.1.81
   NADPH + H+ + Hydroxypyruvate -> NADP + Glycerate  (cytosol)

20. L-Threonine:NAD+ oxidoreductase, EC 1.1.1.103
   NADH + H+ + L-2-Amino-acetoacetate -> NAD + L-Threonine  (cytosol)

21. ATP:L-homoserine O-phosphotransferase, EC 2.7.1.39
   ATP + L-Homoserine -> ADP + O-Phospho-L-homoserine  (cytosol)

22. O-Phospho-L-homoserine phospho-lyase (adding water), EC 4.2.3.1, 4.2.99.2
   H2O + O-Phospho-L-homoserine -> Phosphate + H+ + L-Threonine  (cytosol)

23. L-Allothreonine acetaldehyde-lyase, EC 4.1.2.5
   L-Allothreonine -> Glycine + Acetaldehyde  (cytosol)